Pathway: Metabolic pathways - Microcystis aeruginosa (part 6 of 6)
KEGG pathway mar01100
Organism: Microcystis aeruginosa (Prokaryotes > Bacteria > Cyanobacteriota > Microcystis)
The steps and any description are KEGG's general ones. This genome's genes are matched to them by orthology.

Further reactions:
Biotinyl-5'-AMP <=> Holo-[carboxylase]. Biotinyl-5'-AMP + Apo-[carboxylase] <=> AMP + Holo-[carboxylase] (R05145, EC 6.3.4.15). Catalysed by BirA family transcriptional regulator, biotin operon repressor / biotin---[acetyl-CoA-carboxylase] ligase: MAE_13400.
Urea <=> HCO3-. Urea + 2 H2O <=> HCO3- + 2 Ammonia (R13420, EC 3.5.1.5). Catalysed by urease subunit alpha: ureC (MAE_61330); urease subunit beta: ureB (MAE_45230); urease subunit gamma: ureA (MAE_45220).
HCO3- <=> CO2. HCO3- + H+ <=> CO2 + H2O (R10092, EC 4.2.1.1). Catalysed by carbonic anhydrase: ecaB (MAE_15130), MAE_36560, MAE_36580; carbonic anhydrase: MAE_14310.
Maltose <=> D-Glucose. Amylose + n D-Glucose <=> n Maltose (R05196, EC 2.4.1.25). Catalysed by 4-alpha-glucanotransferase: MAE_54130.
4a-Hydroxytetrahydrobiopterin <=> Dihydrobiopterin. 4a-Hydroxytetrahydrobiopterin <=> Dihydrobiopterin + H2O (R04734, EC 4.2.1.96). Catalysed by 4a-hydroxytetrahydrobiopterin dehydratase: MAE_39970.
L-Ornithine <=> L-Proline. L-Ornithine <=> L-Proline + Ammonia (R00671, EC 4.3.1.12). Catalysed by arginine dihydrolase / ornithine cyclodeaminase: MAE_40150.
Naringenin <=> Naringenin 7-O-beta-D-glucoside. Naringenin 7-O-beta-D-glucoside + H2O <=> Naringenin + beta-D-Glucose (R13081, EC 3.2.1.21). Catalysed by beta-glucosidase: MAE_09770.
(S)-4-Hydroxymandelonitrile <=> Dhurrin. Dhurrin + H2O <=> (S)-4-Hydroxymandelonitrile + beta-D-Glucose (R10035, EC 3.2.1.21). Catalysed by beta-glucosidase: MAE_09770.
N-Acylsphingosine <=> Glucosylceramide. Glucosylceramide + H2O <=> D-Glucose + N-Acylsphingosine (R01498, EC 3.2.1.45). Catalysed by non-lysosomal glucosylceramidase: MAE_08410.
Reduced FMN <=> FMN. Reduced FMN + NADP+ <=> FMN + NADPH + H+ (R05706, EC 1.5.1.38). Catalysed by FMN reductase: MAE_29800.
Reduced FMN <=> Prenylated FMNH2. Dimethylallyl phosphate + Reduced FMN <=> Prenylated FMNH2 + Orthophosphate (R11225, EC 2.5.1.129). Catalysed by flavin prenyltransferase: ubiX.
S-(Hydroxymethyl)glutathione <=> S-Formylglutathione. S-(Hydroxymethyl)glutathione + NAD+ <=> S-Formylglutathione + NADH + H+ (R06983, EC 1.1.1.284). Catalysed by S-(hydroxymethyl)glutathione dehydrogenase / alcohol dehydrogenase: MAE_21280.
5-Oxoproline <=> L-Glutamate. ATP + 5-Oxoproline + 2 H2O <=> ADP + Orthophosphate + L-Glutamate (R00251, EC 3.5.2.9). Catalysed by 5-oxoprolinase (ATP-hydrolysing): MAE_08800.
Propanoate <=> Propanoyl-CoA. ATP + Propanoate + CoA <=> AMP + Diphosphate + Propanoyl-CoA (R00925, EC 6.2.1.1). Catalysed by acetyl-CoA synthetase: MAE_59220.
Propanoate <=> Propanoyl phosphate. ATP + Propanoate <=> ADP + Propanoyl phosphate (R01353, EC 2.7.2.1). Catalysed by acetate kinase: MAE_02800.
D-Tagatose 6-phosphate <=> D-Tagatose 1,6-bisphosphate. D-Tagatose 6-phosphate + ATP <=> D-Tagatose 1,6-bisphosphate + ADP (R03236, EC 2.7.1.11). Catalysed by ATP-dependent phosphofructokinase / diphosphate-dependent phosphofructokinase: MAE_38160, MAE_52710.
myo-Inositol 4-phosphate <=> myo-Inositol. myo-Inositol 4-phosphate + H2O <=> myo-Inositol + Orthophosphate (R01186, EC 3.1.3.25). Catalysed by myo-inositol-1(or 4)-monophosphatase: MAE_06450, MAE_41220.
4-Aminobutyraldehyde <=> 4-Aminobutanoate. 4-Aminobutyraldehyde + NADP+ + H2O <=> 4-Aminobutanoate + NADPH + H+ (R01986, EC 1.2.1.3). Catalysed by aldehyde dehydrogenase (NAD+): MAE_01980.
4-Aminobutyraldehyde <=> 4-Aminobutanoate. 4-Aminobutyraldehyde + NAD+ + H2O <=> 4-Aminobutanoate + NADH + H+ (R02549, EC 1.2.1.3). Catalysed by aldehyde dehydrogenase (NAD+): MAE_01980.
N1-(3-Aminopropyl)agmatine <=> Spermidine. N1-(3-Aminopropyl)agmatine + H2O <=> Spermidine + Urea (R10347, EC 3.5.3.24). Catalysed by N1-aminopropylagmatine ureohydrolase: MAE_47100.
3,4-Dihydroxymandelaldehyde <=> 3,4-Dihydroxyphenylethyleneglycol. 3,4-Dihydroxyphenylethyleneglycol + NAD+ <=> 3,4-Dihydroxymandelaldehyde + NADH + H+ (R04880, EC 1.1.1.1). Catalysed by S-(hydroxymethyl)glutathione dehydrogenase / alcohol dehydrogenase: MAE_21280; acetaldehyde dehydrogenase / alcohol dehydrogenase: MAE_49340.
Creatinine <=> Creatine. Creatinine + H2O <=> Creatine (R01884, EC 3.5.2.10). Catalysed by creatinine amidohydrolase: MAE_52630, MAE_56720.
Creatinine <=> N-Methylhydantoin. Creatinine + H2O <=> N-Methylhydantoin + Ammonia (R02922, EC 3.5.4.21). Catalysed by cytosine/creatinine deaminase: MAE_05360.
N-Methylhydantoin <=> N-Carbamoylsarcosine. ATP + N-Methylhydantoin + 2 H2O <=> ADP + Orthophosphate + N-Carbamoylsarcosine (R03187, EC 3.5.2.14). Catalysed by N-methylhydantoinase B: MAE_28130.
L-Glutamate 5-semialdehyde <=> L-Glutamate. L-Glutamate 5-semialdehyde + NAD+ + H2O <=> L-Glutamate + NADH + H+ (R00245, EC 1.2.1.88). Catalysed by RHH-type transcriptional regulator, proline utilization regulon repressor / proline dehydrogenase / delta 1-pyrroline-5-carboxylate dehydrogenase: putA.
3'-Phosphoadenylyl sulfate <=> Adenylyl sulfate. 3'-Phosphoadenylyl sulfate + H2O <=> Adenylyl sulfate + Orthophosphate (R00508, EC 3.1.3.7). Catalysed by 3'(2'), 5'-bisphosphate nucleotidase: MAE_12590.
sn-Glycerol 3-phosphate <=> Glycerone phosphate. sn-Glycerol 3-phosphate + NAD+ <=> Glycerone phosphate + NADH + H+ (R00842, EC 1.1.1.94). Catalysed by glycerol-3-phosphate dehydrogenase (NAD(P)+): MAE_31130.
sn-Glycerol 3-phosphate <=> Glycerone phosphate. sn-Glycerol 3-phosphate + NADP+ <=> Glycerone phosphate + NADPH + H+ (R00844, EC 1.1.1.94). Catalysed by glycerol-3-phosphate dehydrogenase (NAD(P)+): MAE_31130.
sn-Glycerol 3-phosphate <=> 1-Acyl-sn-glycerol 3-phosphate. Acyl phosphate + sn-Glycerol 3-phosphate <=> 1-Acyl-sn-glycerol 3-phosphate + Orthophosphate (R12241, EC 2.3.1.275). Catalysed by acyl phosphate:glycerol-3-phosphate acyltransferase: MAE_14640.
1,2-Diacyl-sn-glycerol <=> Phosphatidate. ATP + 1,2-Diacyl-sn-glycerol <=> ADP + Phosphatidate (R02240, EC 2.7.1.107). Catalysed by diacylglycerol kinase (ATP): MAE_39670.
1,2-Diacyl-sn-glycerol <=> 3-D-Glucosyl-1,2-diacylglycerol. UDP-glucose + 1,2-Diacyl-sn-glycerol <=> UDP + 3-D-Glucosyl-1,2-diacylglycerol (R02689, EC 2.4.1.336). Catalysed by 1,2-diacylglycerol 3-beta-glucosyltransferase: MAE_58600.
3-D-Glucosyl-1,2-diacylglycerol <=> 1,2-Diacyl-3-beta-D-galactosyl-sn-glycerol (R11080, EC 5.1.3.34). Catalysed by monoglucosyldiacylglycerol epimerase: MAE_58610.
N-Acetyl-D-glucosamine 6-phosphate <=> D-Glucosamine 6-phosphate. N-Acetyl-D-glucosamine 6-phosphate + H2O <=> D-Glucosamine 6-phosphate + Acetate (R02059, EC 3.5.1.25). Catalysed by N-acetylglucosamine-6-phosphate deacetylase: MAE_58250.
N-Acetyl-D-glucosamine 6-phosphate <=> N-Acetyl-D-mannosamine 6-phosphate (R02087, EC 5.1.3.9). Catalysed by N-acylglucosamine-6-phosphate 2-epimerase: MAE_47030.
N-Acetyl-D-glucosamine 6-phosphate <=> N-Acetylmuramic acid 6-phosphate. (R)-Lactate + N-Acetyl-D-glucosamine 6-phosphate <=> N-Acetylmuramic acid 6-phosphate + H2O (R08555, EC 4.2.1.126). Catalysed by N-acetylmuramic acid 6-phosphate etherase: MAE_08000.
3-(Methylthio)propanoate <=> 1,2-Dihydroxy-5-(methylthio)pent-1-en-3-one. 1,2-Dihydroxy-5-(methylthio)pent-1-en-3-one + Oxygen <=> 3-(Methylthio)propanoate + Formate + CO (R07363, EC 1.13.11.53). Catalysed by 1,2-dihydroxy-3-keto-5-methylthiopentene dioxygenase: MAE_46350.
CDP-diacylglycerol <=> Phosphatidylglycerophosphate. CDP-diacylglycerol + sn-Glycerol 3-phosphate <=> CMP + Phosphatidylglycerophosphate (R01801, EC 2.7.8.5). Catalysed by CDP-diacylglycerol---glycerol-3-phosphate 3-phosphatidyltransferase: MAE_48150.
Phosphatidylglycerophosphate <=> Phosphatidylglycerol. Phosphatidylglycerophosphate + H2O <=> Phosphatidylglycerol + Orthophosphate (R02029, EC 3.1.3.27). Catalysed by phosphatidylglycerophosphatase: MAE_09670.
D-Glucose 6-phosphate <=> D-Glucose. ATP + D-Glucose <=> ADP + D-Glucose 6-phosphate (R00299, EC 2.7.1.2). Catalysed by glucokinase: MAE_27160; glucokinase: MAE_18450.
D-Glucose 6-phosphate <=> D-Fructose 6-phosphate (R00771, EC 5.3.1.9). Catalysed by glucose-6-phosphate isomerase: MAE_16590.
Glutathione <=> Cys-Gly. Glutathione + H2O <=> Cys-Gly + L-Glutamate (R00494, EC 3.4.19.13). Catalysed by gamma-glutamyltranspeptidase / glutathione hydrolase: ggt (MAE_14710).
Cys-Gly <=> Glycine + L-Cysteine. Cys-Gly + H2O <=> L-Cysteine + Glycine (R00899, EC 3.4.11.1, 3.4.11.2). Catalysed by leucyl aminopeptidase: MAE_62000; aminopeptidase N: MAE_31480.
Glutathione <=> (5-L-Glutamyl)-L-amino acid. Glutathione + L-Amino acid <=> Cys-Gly + (5-L-Glutamyl)-L-amino acid (R01262, EC 2.3.2.2). Catalysed by gamma-glutamyltranspeptidase / glutathione hydrolase: ggt.
Glutathione <=> R-S-Glutathione. RX + Glutathione <=> Halide + R-S-Glutathione (R03522, EC 2.5.1.18). Catalysed by glutathione S-transferase: MAE_08830, MAE_15850.
R-S-Glutathione <=> R-S-Cysteinylglycine. R-S-Glutathione + H2O <=> R-S-Cysteinylglycine + L-Glutamate (R03916, EC 2.3.2.2). Catalysed by gamma-glutamyltranspeptidase / glutathione hydrolase: ggt.
R-S-Cysteinylglycine <=> S-Substituted L-cysteine. R-S-Cysteinylglycine + H2O <=> S-Substituted L-cysteine + Glycine (R04951, EC 3.4.11.1, 3.4.11.2). Catalysed by leucyl aminopeptidase: MAE_62000; aminopeptidase N: MAE_31480.
Glutathione disulfide <=> Glutathione. 2 Glutathione + NADP+ <=> Glutathione disulfide + NADPH + H+ (R00115, EC 1.8.1.7). Catalysed by glutathione reductase (NADPH): MAE_46260.
Glutathione disulfide <=> Glutathione. 2 Glutathione + ROOH <=> Glutathione disulfide + H2O + ROH (R12578, EC 1.11.1.27). Catalysed by glutathione-dependent peroxiredoxin: MAE_62780.
L-Asparagine <=> L-Aspartate. L-Asparagine + H2O <=> L-Aspartate + Ammonia (R00485, EC 3.5.1.1). Catalysed by L-asparaginase: MAE_05540; L-asparaginase / beta-aspartyl-peptidase: MAE_16860.
ITP <=> IMP. ITP + H2O <=> IMP + Diphosphate (R00720, EC 3.6.1.66). Catalysed by XTP/dITP diphosphohydrolase: MAE_08200.
ITP <=> IDP. ATP + IDP <=> ADP + ITP (R00722, EC 2.7.4.6). Catalysed by nucleoside-diphosphate kinase: MAE_56740.
Ethanol <=> Acetaldehyde. Ethanol + NADP+ <=> Acetaldehyde + NADPH + H+ (R00746, EC 1.1.1.2). Catalysed by alcohol/geraniol dehydrogenase (NADP+): MAE_49470.
Ethanol <=> Acetaldehyde. Ethanol + NAD+ <=> Acetaldehyde + NADH + H+ (R00754, EC 1.1.1.1). Catalysed by S-(hydroxymethyl)glutathione dehydrogenase / alcohol dehydrogenase: MAE_21280; acetaldehyde dehydrogenase / alcohol dehydrogenase: MAE_49340.
Dolichyl phosphate D-mannose <=> GDP-mannose + Dolichyl phosphate. GDP-mannose + Dolichyl phosphate <=> GDP + Dolichyl phosphate D-mannose (R01009, EC 2.4.1.83). Catalysed by dolichol-phosphate mannosyltransferase: MAE_41990, MAE_46400, MAE_60890.
ADP-ribose <=> D-Ribose 5-phosphate. ADP-ribose + H2O <=> AMP + D-Ribose 5-phosphate (R01054, EC 3.6.1.13, 3.6.1.-). Catalysed by ADP-ribose diphosphatase: MAE_14880, MAE_53370.
Butanal <=> Butanoyl-CoA. Butanal + CoA + NAD+ <=> Butanoyl-CoA + NADH + H+ (R01172, EC 1.2.1.10). Catalysed by acetaldehyde dehydrogenase / alcohol dehydrogenase: MAE_49340.
O-Acetyl-L-homoserine <=> L-Homocysteine. O-Acetyl-L-homoserine + Hydrogen sulfide <=> L-Homocysteine + Acetate (R01287, EC 2.5.1.49). Catalysed by O-acetylhomoserine (thiol)-lyase: MAE_51820.
Acyl-[acyl-carrier protein] <=> trans-2,3-Dehydroacyl-[acyl-carrier protein]. Acyl-[acyl-carrier protein] + NADP+ <=> trans-2,3-Dehydroacyl-[acyl-carrier protein] + NADPH + H+ (R01404, EC 1.3.1.10). Catalysed by enoyl-[acyl-carrier protein] reductase I: MAE_01820.
5-Methylcytosine <=> Thymine. 5-Methylcytosine + H2O <=> Thymine + Ammonia (R01411, EC 3.5.4.1). Catalysed by cytosine/creatinine deaminase: MAE_05360.
Cob(I)alamin <=> Cobamide coenzyme. ATP + Cob(I)alamin <=> Triphosphate + Cobamide coenzyme (R01492, EC 2.5.1.17). Catalysed by cob(I)alamin adenosyltransferase: cobO.
Deoxycytidine <=> dCMP. dCMP + H2O <=> Deoxycytidine + Orthophosphate (R01664, EC 3.1.3.5). Catalysed by 5'/3'-nucleotidase: MAE_50650.
Pyridoxal <=> Pyridoxine. Pyridoxine + NADP+ <=> Pyridoxal + NADPH + H+ (R01708, EC 1.1.1.65). Catalysed by pyridoxine 4-dehydrogenase: MAE_37350.
Pyridoxal <=> Pyridoxamine. Pyridoxamine + H2O + Oxygen <=> Pyridoxal + Ammonia + Hydrogen peroxide (R01710, EC 1.4.3.5). Catalysed by pyridoxamine 5'-phosphate oxidase: pdxH.
Pyridoxal <=> Pyridoxine. Pyridoxine + Oxygen <=> Pyridoxal + Hydrogen peroxide (R01711, EC 1.4.3.5). Catalysed by pyridoxamine 5'-phosphate oxidase: pdxH.
(R)-S-Lactoylglutathione <=> (R)-Lactate. (R)-S-Lactoylglutathione + H2O <=> Glutathione + (R)-Lactate (R01736, EC 3.1.2.6). Catalysed by hydroxyacylglutathione hydrolase: MAE_49310.
O-Acetyl-L-homoserine <=> L-Homoserine. Acetyl-CoA + L-Homoserine <=> CoA + O-Acetyl-L-homoserine (R01776, EC 2.3.1.31). Catalysed by homoserine O-acetyltransferase/O-succinyltransferase: MAE_51790.
O-Acetyl-L-homoserine <=> L-Homocysteine. O-Acetyl-L-homoserine + Thiosulfate + Thioredoxin + H+ <=> L-Homocysteine + Sulfite + Thioredoxin disulfide + Acetate (R02026). Catalysed by O-acetylhomoserine (thiol)-lyase: MAE_51820.
Imidazole-4-acetaldehyde <=> Imidazole-4-acetate. Imidazole-4-acetaldehyde + NAD+ + H2O <=> Imidazole-4-acetate + NADH + H+ (R04065, EC 1.2.1.3). Catalysed by aldehyde dehydrogenase (NAD+): MAE_01980.
Nicotinamide-beta-riboside <=> Nicotinamide D-ribonucleotide. Nicotinamide D-ribonucleotide + H2O <=> Nicotinamide-beta-riboside + Orthophosphate (R02323, EC 3.1.3.5). Catalysed by 5'/3'-nucleotidase: MAE_50650.
Nicotinamide D-ribonucleotide <=> NAD+. ATP + Nicotinamide D-ribonucleotide <=> Diphosphate + NAD+ (R00137, EC 2.7.7.18). Catalysed by nicotinate-nucleotide adenylyltransferase: MAE_34940.
Bilirubin <=> Biliverdin. Bilirubin + NAD+ <=> Biliverdin + NADH + H+ (R02391, EC 1.3.1.24). Catalysed by biliverdin reductase: bvdR (MAE_61890).
Bilirubin <=> Biliverdin. Bilirubin + NADP+ <=> Biliverdin + NADPH + H+ (R02393, EC 1.3.1.24). Catalysed by biliverdin reductase: bvdR.
Deoxycytidine <=> Deoxyuridine. Deoxycytidine + H2O <=> Deoxyuridine + Ammonia (R02485, EC 3.5.4.5). Catalysed by cytidine deaminase: MAE_32070.
Deoxyuridine <=> dUMP. dUMP + H2O <=> Deoxyuridine + Orthophosphate (R02102, EC 3.1.3.5). Catalysed by 5'/3'-nucleotidase: MAE_50650.
Deoxyuridine <=> Uracil. Deoxyuridine + Orthophosphate <=> Uracil + 2-Deoxy-D-ribose 1-phosphate (R02484, EC 2.4.2.3). Catalysed by uridine phosphorylase: MAE_16280.
(R)-S-Lactoylglutathione <=> Methylglyoxal. (R)-S-Lactoylglutathione <=> Glutathione + Methylglyoxal (R02530, EC 4.4.1.5). Catalysed by lactoylglutathione lyase: MAE_23250.
beta-D-Fructose 6-phosphate <=> alpha-D-Glucose 6-phosphate. alpha-D-Glucose 6-phosphate <=> beta-D-Fructose 6-phosphate (R02740, EC 5.3.1.9). Catalysed by glucose-6-phosphate isomerase: MAE_16590.
2-Deoxy-D-ribose 5-phosphate <=> D-Glyceraldehyde 3-phosphate. 2-Deoxy-D-ribose 5-phosphate <=> D-Glyceraldehyde 3-phosphate + Acetaldehyde (R01066, EC 4.1.2.4). Catalysed by deoxyribose-phosphate aldolase: MAE_61230.
3-Oxoacyl-[acyl-carrier protein] <=> (3R)-3-Hydroxyacyl-[acyl-carrier protein]. (3R)-3-Hydroxyacyl-[acyl-carrier protein] + NADP+ <=> 3-Oxoacyl-[acyl-carrier protein] + NADPH + H+ (R02767, EC 1.1.1.100). Catalysed by 3-oxoacyl-[acyl-carrier protein] reductase: MAE_33900.
(3R)-3-Hydroxyacyl-[acyl-carrier protein] <=> trans-2,3-Dehydroacyl-[acyl-carrier protein]. (3R)-3-Hydroxyacyl-[acyl-carrier protein] <=> trans-2,3-Dehydroacyl-[acyl-carrier protein] + H2O (R10208, EC 4.2.1.59). Catalysed by 3-hydroxyacyl-[acyl-carrier-protein] dehydratase: MAE_58190.
UDP-N-acetylmuramoyl-L-alanine <=> UDP-N-acetylmuramoyl-L-alanyl-D-glutamate. ATP + UDP-N-acetylmuramoyl-L-alanine + D-Glutamate <=> ADP + Orthophosphate + UDP-N-acetylmuramoyl-L-alanyl-D-glutamate (R02783, EC 6.3.2.9). Catalysed by UDP-N-acetylmuramoylalanine--D-glutamate ligase: murD (MAE_09570).
UDP-N-acetylmuramoyl-L-alanyl-gamma-D-glutamyl-L-lysine <=> UDPMurNAc(oyl-L-Ala-D-gamma-Glu-L-Lys-D-Ala-D-Ala). ATP + UDP-N-acetylmuramoyl-L-alanyl-gamma-D-glutamyl-L-lysine + D-Alanyl-D-alanine <=> ADP + Orthophosphate + UDPMurNAc(oyl-L-Ala-D-gamma-Glu-L-Lys-D-Ala-D-Ala) (R04573, EC 6.3.2.10). Catalysed by UDP-N-acetylmuramoyl-tripeptide--D-alanyl-D-alanine ligase: murF.
UDPMurNAc(oyl-L-Ala-D-gamma-Glu-L-Lys-D-Ala-D-Ala) <=> MurAc(oyl-L-Ala-D-gamma-Glu-L-Lys-D-Ala-D-Ala)-diphospho-undecaprenol. UDPMurNAc(oyl-L-Ala-D-gamma-Glu-L-Lys-D-Ala-D-Ala) + di-trans,poly-cis-Undecaprenyl phosphate <=> UMP + MurAc(oyl-L-Ala-D-gamma-Glu-L-Lys-D-Ala-D-Ala)-diphospho-undecaprenol (R05629, EC 2.7.8.13). Catalysed by phospho-N-acetylmuramoyl-pentapeptide-transferase: MAE_00970.
MurAc(oyl-L-Ala-D-gamma-Glu-L-Lys-D-Ala-D-Ala)-diphospho-undecaprenol <=> Undecaprenyl-diphospho-N-acetylmuramoyl-(N-acetylglucosamine)-L-alanyl-gamma-D-glutamyl-L-lysyl-D-alanyl-D-alanine. MurAc(oyl-L-Ala-D-gamma-Glu-L-Lys-D-Ala-D-Ala)-diphospho-undecaprenol + UDP-N-acetyl-alpha-D-glucosamine <=> Undecaprenyl-diphospho-N-acetylmuramoyl-(N-acetylglucosamine)-L-alanyl-gamma-D-glutamyl-L-lysyl-D-alanyl-D-alanine + UDP (R05662, EC 2.4.1.227). Catalysed by UDP-N-acetylglucosamine--N-acetylmuramyl-(pentapeptide) pyrophosphoryl-undecaprenol N-acetylglucosamine transferase: murG.
Undecaprenyl-diphospho-N-acetylmuramoyl-(N-acetylglucosamine)-L-alanyl-gamma-D-glutamyl-L-lysyl-D-alanyl-D-alanine <=> Undecaprenyl-diphospho-N-acetylmuramoyl-(N-acetylglucosamine)-L-alanyl-D-isoglutaminyl-L-lysyl-D-alanyl-D-alanine. ATP + Undecaprenyl-diphospho-N-acetylmuramoyl-(N-acetylglucosamine)-L-alanyl-gamma-D-glutamyl-L-lysyl-D-alanyl-D-alanine + Ammonia <=> ADP + Orthophosphate + Undecaprenyl-diphospho-N-acetylmuramoyl-(N-acetylglucosamine)-L-alanyl-D-isoglutaminyl-L-lysyl-D-alanyl-D-alanine (R05030, EC 6.3.5.13). Catalysed by lipid II isoglutaminyl synthase (glutamine-hydrolysing): MAE_56360; lipid II isoglutaminyl synthase (glutamine-hydrolysing): MAE_56370.
XTP <=> Xanthosine 5'-phosphate. XTP + H2O <=> Xanthosine 5'-phosphate + Diphosphate (R02720, EC 3.6.1.66). Catalysed by XTP/dITP diphosphohydrolase: MAE_08200.
Pantetheine <=> Pantetheine 4'-phosphate. ATP + Pantetheine <=> ADP + Pantetheine 4'-phosphate (R02971, EC 2.7.1.33). Catalysed by type III pantothenate kinase: MAE_46440.
3-Mercaptolactate <=> Mercaptopyruvate. 3-Mercaptolactate + NAD+ <=> Mercaptopyruvate + NADH + H+ (R03104, EC 1.1.1.27). Catalysed by L-lactate dehydrogenase: MAE_05340.
UDP-N-acetylmuramoyl-L-alanine <=> UDP-N-acetylmuramate. ATP + UDP-N-acetylmuramate + L-Alanine <=> ADP + Orthophosphate + UDP-N-acetylmuramoyl-L-alanine (R03193, EC 6.3.2.8). Catalysed by UDP-N-acetylmuramate--alanine ligase: murC (MAE_25040).
4-Trimethylammoniobutanal <=> 4-Trimethylammoniobutanoate. 4-Trimethylammoniobutanal + NAD+ + H2O <=> 4-Trimethylammoniobutanoate + NADH + H+ (R03283, EC 1.2.1.3). Catalysed by aldehyde dehydrogenase (NAD+): MAE_01980.
3'-AMP <=> Adenosine. 3'-AMP + H2O <=> Adenosine + Orthophosphate (R01562, EC 3.1.3.6). Catalysed by 5'/3'-nucleotidase: MAE_50650.
3'-UMP <=> Uridine. 3'-UMP + H2O <=> Uridine + Orthophosphate (R01877, EC 3.1.3.6). Catalysed by 5'/3'-nucleotidase: MAE_50650.
Cyanate <=> Carbamate. Cyanate + H+ + HCO3- <=> CO2 + Carbamate (R03546, EC 4.2.1.104). Catalysed by cyanate lyase: cynS (MAE_10370).
Carbamate <=> Carbamoyl phosphate. ATP + Carbamate <=> ADP + Carbamoyl phosphate (R01395, EC 6.3.5.5). Catalysed by carbamoyl-phosphate synthase large subunit: pyrA; carbamoyl-phosphate synthase small subunit: MAE_28430.
L-Selenocysteine <=> L-Alanine + Hydrogen selenide. L-Selenocysteine + Reduced acceptor <=> Hydrogen selenide + L-Alanine + Acceptor (R03599, EC 4.4.1.16). Catalysed by cysteine desulfurase / selenocysteine lyase: MAE_13900, nifS (MAE_23060).
Glutaminyl-tRNA <=> L-Glutamyl-tRNA(Gln). Glutaminyl-tRNA + L-Glutamate + Orthophosphate + ADP <=> L-Glutamyl-tRNA(Gln) + L-Glutamine + ATP + H2O (R03905, EC 6.3.5.7). Catalysed by aspartyl-tRNA(Asn)/glutamyl-tRNA(Gln) amidotransferase subunit A: MAE_11950; aspartyl-tRNA(Asn)/glutamyl-tRNA(Gln) amidotransferase subunit B: MAE_03930; aspartyl-tRNA(Asn)/glutamyl-tRNA(Gln) amidotransferase subunit C: MAE_49030.
3'-CMP <=> Cytidine. 3'-CMP + H2O <=> Cytidine + Orthophosphate (R02370, EC 3.1.3.6). Catalysed by 5'/3'-nucleotidase: MAE_50650.
5-Hydroxyindoleacetaldehyde <=> 5-Hydroxyindoleacetate. 5-Hydroxyindoleacetaldehyde + NAD+ + H2O <=> 5-Hydroxyindoleacetate + H+ + NADH (R04903, EC 1.2.1.3). Catalysed by aldehyde dehydrogenase (NAD+): MAE_01980.
Selenohomocysteine <=> L-Selenomethionine. Selenohomocysteine + 5-Methyltetrahydropteroyltri-L-glutamate <=> L-Selenomethionine + Tetrahydropteroyltri-L-glutamate (R09365, EC 2.1.1.13). Catalysed by 5-methyltetrahydrofolate--homocysteine methyltransferase: metH.
L-Selenomethionine <=> Selenomethionyl-tRNA(Met). ATP + L-Selenomethionine + tRNA(Met) <=> AMP + Diphosphate + Selenomethionyl-tRNA(Met) (R04773, EC 6.1.1.10). Catalysed by methionyl-tRNA synthetase: metS (MAE_42850).
Guanosine 3'-phosphate <=> Guanosine. Guanosine 3'-phosphate + H2O <=> Guanosine + Orthophosphate (R02148, EC 3.1.3.6). Catalysed by 5'/3'-nucleotidase: MAE_50650.
trans-3-Chloroacrylic acid <=> trans-3-Chloroallyl aldehyde. trans-3-Chloroallyl aldehyde + H2O <=> trans-3-Chloroacrylic acid + 2 H+ (R05237, EC 1.2.1.3). Catalysed by aldehyde dehydrogenase (NAD+): MAE_01980.
trans-3-Chloroallyl aldehyde <=> trans-3-Chloro-2-propene-1-ol. trans-3-Chloro-2-propene-1-ol + NAD+ <=> trans-3-Chloroallyl aldehyde + NADH + H+ (R05233, EC 1.1.1.1). Catalysed by S-(hydroxymethyl)glutathione dehydrogenase / alcohol dehydrogenase: MAE_21280; acetaldehyde dehydrogenase / alcohol dehydrogenase: MAE_49340.
cis-3-Chloroacrylic acid <=> cis-3-Chloroallyl aldehyde. cis-3-Chloroallyl aldehyde + H2O <=> cis-3-Chloroacrylic acid + 2 H+ (R05238, EC 1.2.1.3). Catalysed by aldehyde dehydrogenase (NAD+): MAE_01980.
cis-3-Chloroallyl aldehyde <=> cis-3-Chloro-2-propene-1-ol. cis-3-Chloro-2-propene-1-ol + NAD+ <=> cis-3-Chloroallyl aldehyde + NADH + H+ (R05234, EC 1.1.1.1). Catalysed by S-(hydroxymethyl)glutathione dehydrogenase / alcohol dehydrogenase: MAE_21280; acetaldehyde dehydrogenase / alcohol dehydrogenase: MAE_49340.
Chloroacetic acid <=> Chloroacetaldehyde. Chloroacetaldehyde + NAD+ + H2O <=> Chloroacetic acid + NADH + H+ (R05286, EC 1.2.1.3). Catalysed by aldehyde dehydrogenase (NAD+): MAE_01980.
Chloroacetic acid <=> Glycolate. Chloroacetic acid + H2O <=> Glycolate + Hydrochloric acid (R05287, EC 3.8.1.3). Catalysed by haloacetate dehalogenase: MAE_40040.
cis-2-Chloro-4-carboxymethylenebut-2-en-1,4-olide <=> 2-Chloromaleylacetate. cis-2-Chloro-4-carboxymethylenebut-2-en-1,4-olide + H2O <=> 2-Chloromaleylacetate (R05511, EC 3.1.1.45). Catalysed by carboxymethylenebutenolidase: MAE_06360.
1-Carboxybiuret <=> Urea-1,3-dicarboxylate. 1-Carboxybiuret + H2O <=> Urea-1,3-dicarboxylate + Ammonia (R12333, EC 3.5.1.131). Catalysed by 1-carboxybiuret hydrolase: MAE_24190.
Cobalt-precorrin 3 <=> Cobalt-precorrin 4. Cobalt-precorrin 3 + S-Adenosyl-L-methionine <=> Cobalt-precorrin 4 + S-Adenosyl-L-homocysteine (R05809, EC 2.1.1.131). Catalysed by cobalt-precorrin 5A hydrolase / cobalt-factor III methyltransferase / precorrin-3B C17-methyltransferase: cobJ.
15(S)-HPETE <=> Arachidonate. Arachidonate + Oxygen <=> 15(S)-HPETE (R01593, EC 1.13.11.33). Catalysed by arachidonate 15-lipoxygenase: MAE_42740.
(6Z,9Z,12Z)-Octadecatrienoic acid <=> Linoleate. Linoleate + 2 Reduced ferredoxin + Oxygen + 2 H+ <=> (6Z,9Z,12Z)-Octadecatrienoic acid + 2 Oxidized ferredoxin + 2 H2O (R07063, EC 1.14.19.46). Catalysed by sn-1 linoleoyl-lipid 6-desaturase: desD (MAE_48160).
(R)-Lipoate <=> Lipoyl-AMP. ATP + (R)-Lipoate <=> Diphosphate + Lipoyl-AMP (R07770, EC 6.3.1.20). Catalysed by lipoate---protein ligase: MAE_41170.
4-Fluoromuconolactone <=> 2-Maleylacetate. 4-Fluoromuconolactone + H2O <=> 2-Maleylacetate + Hydrofluoric acid (R08121, EC 3.1.1.45). Catalysed by carboxymethylenebutenolidase: MAE_06360.
Chlorophyll b <=> Chlorophyllide b. Chlorophyllide b + Phytyl diphosphate <=> Chlorophyll b + Diphosphate (R09067, EC 2.5.1.62). Catalysed by chlorophyll/bacteriochlorophyll a synthase: chlG.
Linamarin <=> Acetone cyanohydrin. Linamarin + H2O <=> Acetone cyanohydrin + beta-D-Glucose (R10040, EC 3.2.1.21). Catalysed by beta-glucosidase: MAE_09770.
(S)-2-Aminobutanoate <=> 2-Oxobutanoate. (S)-2-Aminobutanoate + 2-Oxoglutarate <=> 2-Oxobutanoate + L-Glutamate (R10991, EC 2.6.1.42). Catalysed by branched-chain amino acid aminotransferase: MAE_39110.
gamma-L-Glutamyl-L-2-aminobutyrate <=> Ophthalmate. ATP + gamma-L-Glutamyl-L-2-aminobutyrate + Glycine <=> ADP + Orthophosphate + Ophthalmate (R10994, EC 6.3.2.3). Catalysed by glutathione synthase: gshB.
(R)-Lipoate <=> Enzyme N6-(lipoyl)lysine. ATP + (R)-Lipoate + [Lipoyl-carrier protein]-L-lysine <=> Protein N6-(lipoyl)lysine + AMP + Diphosphate (R11143, EC 6.3.1.20). Catalysed by lipoate---protein ligase: MAE_41170.
Acyl-[acyl-carrier protein] <=> Acyl phosphate. Acyl-[acyl-carrier protein] + Orthophosphate <=> Acyl phosphate + Acyl-carrier protein (R12240, EC 2.3.1.274). Catalysed by phosphate acyltransferase: plsX (MAE_19480).
(R)-Lipoate <=> Lipoylprotein. ATP + (R)-Lipoate + Glycine cleavage system H <=> Lipoylprotein + AMP + Diphosphate (R12433, EC 6.3.1.20). Catalysed by lipoate---protein ligase: MAE_41170.
Dihydrolipoate <=> Dihydrolipoyl-AMP. ATP + Dihydrolipoate <=> Dihydrolipoyl-AMP + Diphosphate (R12434). Catalysed by lipoate---protein ligase: MAE_41170.
Daidzin <=> Daidzein. Daidzin + H2O <=> Daidzein + beta-D-Glucose (R13051, EC 3.2.1.21). Catalysed by beta-glucosidase: MAE_09770.
Acyl-[acyl-carrier protein] + Malonyl-[acyl-carrier protein] <=> 3-Oxoacyl-[acyl-carrier protein] + CO2 + Acyl-carrier protein (R02768, EC 2.3.1.179). Catalysed by 3-oxoacyl-[acyl-carrier-protein] synthase II: MAE_14960, MAE_44840.

Other genes on the map:
apcA (MAE_10270): allophycocyanin alpha subunit [K02092]
apcB (MAE_10260): allophycocyanin beta subunit [K02093]
apcC (MAE_10240): phycobilisome small core linker polypeptide [K02094]
apcD (MAE_46230): allophycocyanin-B [K02095]
apcE (MAE_49370): phycobilisome core-membrane linker polypeptide [K02096]
apcF (MAE_21640): phycobilisome core component [K02097]
atpI (MAE_50110): ATP synthase CF0 A chain [K02108]
AtpG (MAE_50130): ATP synthase subunit b' [K02109]
atpF (MAE_50140): ATP synthase CF0 B chain [K02109]
atpH (MAE_50120): ATP synthase CF0 C chain [K02110]
atpA (MAE_50160): ATP synthase CF1 alpha chain [K02111; EC 7.1.2.2, 7.2.2.1]
atpB (MAE_00920): ATP synthase beta subunit [K02112; EC 7.1.2.2, 7.2.2.1]
atpD (MAE_50150): ATP synthase CF1 delta chain [K02113]
atpE (MAE_00930): ATP synthase F1 sector epsilon subunit [K02114]
atpC (MAE_50170): ATP synthase CF1 gamma chain [K02115]
ctaDI (MAE_22940): cytochrome c oxidase subunit I [K02274; EC 7.1.1.9]
ctaCI (MAE_22930): cytochrome c oxidase subunit II [K02275; EC 7.1.1.9]
ctaEI (MAE_22950): cytochrome c oxidase subunit III [K02276; EC 7.1.1.9]
cpcA1 (MAE_24460): phycocyanin alpha subunit [K02284]
cpcA2 (MAE_51670): phycocyanin alpha subunit [K02284]
cpcB1 (MAE_24450): phycocyanin beta subunit [K02285]
cpcB2 (MAE_51680): phycocyanin beta subunit [K02285]
cpcC2 (MAE_24470): phycobilisome rod linker polypeptide [K02286]
cpcC1 (MAE_24480): phycobilisome rod linker polypeptide [K02286]
cpcD (MAE_12560): phycobilisome small rod linker polypeptide [K02287]
cpcE (MAE_27970): phycocyanin alpha-subunit phycocyanobilin lyase [K02288; EC 4.4.1.32]
cpcF (MAE_27950): phycocyanin alpha-subunit phycocyanobilin lyase [K02289; EC 4.4.1.32]
cpcG (MAE_48340): phycobilisome rod-core linker polypeptide [K02290]
petA (MAE_19230): apocytochrome f [K02634]
petB (MAE_33570): cytochrome b6 [K02635]
petD (MAE_33560): cytochrome b6-f complex subunit 4 [K02637]
petE (MAE_56270): plastocyanin [K02638]
petF (MAE_14490): ferredoxin [K02639]
petF1 (MAE_36530): ferredoxin I [K02639]
fdx (MAE_41230): ferredoxin [K02639]
petF2 (MAE_42660): ferredoxin I [K02639]
petG (MAE_46340): cytochrome b6-f complex subunit 5 [K02640]
petH (MAE_12570): ferredoxin-NADP oxidoreductase [K02641; EC 1.18.1.2]
petM (MAE_25440): cytochrome b6-f complex subunit [K02643]
psaD (MAE_23300): photosystem I subunit II [K02692]
psaE (MAE_31800): photosystem I reaction center subunit IV [K02693]
psaF (MAE_47290): photosystem I subunit III [K02694]
psaI (MAE_43700): photosystem I subunit VIII [K02696]
psaJ (MAE_47300): photosystem I subunit IX [K02697]
psaK1 (MAE_32010): photosystem I reaction center subunit X [K02698]
psaK2 (MAE_36010): alternative photosystem I reaction center subunit X [K02698]
psaL (MAE_43690): photosystem I subunit XI [K02699]
psaM (MAE_09490): photosystem I subunit XII [K02700]
psbB (MAE_32990): photosystem II core light harvesting protein [K02704]
psbC (MAE_41150): photosystem II CP43 protein [K02705]
psbE (MAE_33030): photosystem II cytochrome b559 alpha subunit [K02707]
psbF (MAE_33020): photosystem II cytochrome b559 beta subunit [K02708]
psbH (MAE_54000): photosystem II reaction center protein H [K02709]
psbI (MAE_51230): photosystem II reaction center I protein [K02710]
psbJ (MAE_33000): photosystem II reaction center protein J [K02711]
psbK (MAE_11900): photosystem II PsbK protein [K02712]
psbL (MAE_33010): photosystem II reaction center protein L [K02713]
psbM (MAE_53260): photosystem II reaction center M protein [K02714]
psbO (MAE_44250): photosystem II manganese-stabilizing polypeptide [K02716]
psbP (MAE_24260): photosystem II oxygen-evolving complex 23K protein [K02717]
psbT (MAE_43890): photosystem II psbT protein [K02718]
psbU (MAE_36490): photosystem II 12 kDa extrinsic protein [K02719]
psbV (MAE_11820): cytochrome c550 [K02720]
psbX (MAE_51330): photosystem II PsbX protein [K02722]
psbY (MAE_30060): photosystem II protein [K02723]
psbZ (MAE_32210): photosystem II reaction center protein Z [K02724]
MAE_05460: penicillin-binding protein [K03587; EC 3.4.16.4]
petN (MAE_26100): cytochrome b6-f complex subunit VIII [K03689]
ndbA (MAE_21870): type 2 NADH dehydrogenase [K03885; EC 1.6.5.9]
MAE_39090: penicillin-binding protein [K05366; EC 2.4.99.28, 3.4.16.4]
MAE_56790: hypothetical protein [K05382]
MAE_21260: penicillin-binding protein [K05515; EC 3.4.16.4]
dacB (MAE_46270): D-alanyl-D-alanine carboxypeptidase/D-alanyl-D-alanine-endopeptidase [K07259; EC 3.4.16.4, 3.4.21.-]
MAE_53230: D-alanyl-D-alanine carboxypeptidase [K07259; EC 3.4.16.4, 3.4.21.-]
MAE_07870: putative carboxypeptidase [K07260; EC 3.4.17.14]
psb27 (MAE_23490): photosystem II 11 kDa protein [K08902]
psb28 (MAE_54390): photosystem II reaction center 13 kDa protein [K08903]
psb28 (MAE_25430): photosystem II 13 kDa protein [K08904]
petJ (MAE_56280): cytochrome c553 [K08906]
MAE_12740: hypothetical protein [K21161]
MAE_12730: ASPIC/UnbV domain protein [K21162]
MAE_12850: hypothetical protein [K21163]

Modules complete in this genome:
Lysine biosynthesis, DAP aminotransferase pathway, aspartate => lysine (M00527)
Tocopherol/tocotorienol biosynthesis, homogentisate + phytyl/geranylgeranyl-PP => tocopherol/tocotorienol (M00112)
Valine/isoleucine biosynthesis, pyruvate => valine / 2-oxobutanoate => isoleucine (M00019)
Cysteine biosynthesis, serine => cysteine (M00021)
Tryptophan biosynthesis, chorismate => tryptophan (M00023)
C10-C20 isoprenoid biosynthesis, bacteria (M00364)
Ornithine biosynthesis, glutamate => ornithine (M00028)
De novo purine biosynthesis, PRPP + glutamine => IMP (M00048)
Adenine ribonucleotide biosynthesis, IMP => ADP,ATP (M00049)
Guanine ribonucleotide biosynthesis, IMP => GDP,GTP (M00050)
Pyrimidine ribonucleotide biosynthesis, UMP => UDP/UTP,CDP/CTP (M00052)
Deoxyribonucleotide biosynthesis, ADP/GDP/CDP/UDP => dATP/dGTP/dCTP/dUTP (M00053)
beta-Oxidation, acyl-CoA synthesis (M00086)
Polyamine biosynthesis, arginine => agmatine => putrescine => spermidine (M00133)
NAD(P)H:quinone oxidoreductase, chloroplasts and cyanobacteria (M00145)
Citrate cycle, first carbon oxidation, oxaloacetate => 2-oxoglutarate (M00010)
Glycolysis, core module involving three-carbon compounds (M00002)
Gluconeogenesis, oxaloacetate => fructose-6P (M00003)
Pentose phosphate pathway (Pentose phosphate cycle) (M00004)
PRPP biosynthesis, ribose-5P => PRPP (M00005)
Pentose phosphate pathway, oxidative phase, glucose-6P => ribulose-5P (M00006)
Glycolysis (Embden-Meyerhof pathway), glucose => pyruvate (M00001)
NAD biosynthesis, aspartate => quinolinate => NAD (M00115)
Pentose phosphate pathway, non-oxidative phase, fructose-6P => ribose-5P (M00007)
Proline biosynthesis, glutamate => proline (M00015)
Threonine biosynthesis, aspartate => homoserine => threonine (M00018)
Coenzyme A biosynthesis, pantothenate => CoA (M00120)
Heme biosynthesis, plants and bacteria, glutamate => heme (M00121)
C5 isoprenoid biosynthesis, non-mevalonate pathway (M00096)
Lycopene biosynthesis, geranylgeranyl-PP => lycopene (M00097)
Assimilatory sulfate reduction, sulfate => H2S (M00176)
Cytochrome c oxidase, prokaryotes (M00155)
UDP-Glc biosynthesis, Glc => UDP-Glc (M00549)
Glycine cleavage system (M00621)
Assimilatory nitrate reduction, nitrate => ammonia (M00531)
Isoleucine biosynthesis, threonine => 2-oxobutanoate => isoleucine (M00570)
F-type ATPase, prokaryotes and chloroplasts (M00157)
Phosphate acetyltransferase-acetate kinase pathway, acetyl-CoA => acetate (M00579)
Leucine biosynthesis, 2-oxoisovalerate => 2-oxoisocaproate (M00432)
Fatty acid biosynthesis, initiation (M00082)
Fatty acid biosynthesis, elongation (M00083)
Photosystem II (M00161)
CAM (Crassulacean acid metabolism), dark (M00168)
Pyruvate oxidation, pyruvate => acetyl-CoA (M00307)
Photosystem I (M00163)
Reductive pentose phosphate cycle (Calvin cycle) (M00165)
Arginine biosynthesis, ornithine => arginine (M00844)
dTDP-L-Rha biosynthesis, Glc-1P => dTDP-L-Rha (M00793)
Glycogen biosynthesis, glucose-1P => glycogen/starch (M00854)
Lipoic acid biosynthesis, plants and bacteria, octanoyl-ACP => dihydrolipoyl-E2/H (M00881)
Molybdenum cofactor biosynthesis, GTP => molybdenum cofactor (M00880)
Proline degradation, proline => glutamate (M00970)
UDP-GlcNAc biosynthesis, prokaryotes, Fru-6P => UDP-GlcNAc (M00909)
Biotin biosynthesis, BioU pathway, pimeloyl-ACP/CoA => biotin (M00950)
UDP-MurNAc biosynthesis, Fru-6P => UDP-MurNAc (M00995)
GDP-L-Fuc biosynthesis, GDP-Man => GDP-L-Fuc (M01016)
GDP-DDmanHep biosynthesis, sedoheptulose-7P => GDP-DDmanHep (M01028)
PreQ1 biosynthesis, GTP => 7-Aminomethyl-7-deazaguanine (M00988)
Sulfoquinovosyldiacylglycerol (SQDG) biosynthesis, glucose-1P => SQDG (M01048)
Ornithine-ammonia cycle (M00978)
GDP-D-Rha4N biosynthesis, Fru-6P => GDP-D-Rha4N (M01006)
Zeaxanthin biosynthesis, lycopene => beta-carotene => zeaxanthin (M01045)
GDP-Man biosynthesis, Fru-6P => GDP-Man (M01000)
